One subsystem of The Consensus Genome-Scale Metabolic Model of Yeast (hongzhonglu/digital_cell_course), a genome-scale metabolic model of Saccharomyces cerevisiae S288C: 17 reactions and 25 genes.

- citrate ⇌ cis-aconitate + H2O in the cytoplasm. citrate to cis-aconitate(3-), cytoplasmic (EC 4.2.1.3), encoded by ACO1 [YLR304C]. PMID 15975908.
- cis-aconitate + H2O ⇌ isocitrate in the cytoplasm. cis-aconitate(3-) to isocitrate (EC 4.2.1.3), encoded by ACO1 [YLR304C]. PMID 15975908.
- isocitrate + NADP(+) ⇌ 2-oxoglutarate + carbon dioxide + NADPH in the cytoplasm. isocitrate dehydrogenase (NADP) (EC 1.1.1.42), encoded by IDP2 [YLR174W]. PMID 9175438.
- fumarate + H2O ⇌ (S)-malate in the cytoplasm. fumarase, cytoplasmic (EC 4.2.1.2), encoded by FUM1 [YPL262W]. PMID 11585823, 20231875.
- (S)-malate + NAD ⇌ H+ + NADH + oxaloacetate in the cytoplasm. malate dehydrogenase, cytoplasmic (EC 1.1.1.37), encoded by MDH2 [YOL126C]. PMID 11914276.
- isocitrate + NAD → 2-oxoglutarate + carbon dioxide + NADH in the mitochondrion. isocitrate dehydrogenase (NAD+) (EC 1.1.1.41), encoded by IDH1 [YNL037C] and IDH2 [YOR136W]. PMID 1644826.
- 2-oxoglutarate + H+ + lipoamide → carbon dioxide + S(8)-succinyldihydrolipoamide in the mitochondrion. oxoglutarate dehydrogenase (lipoamide) (EC 1.2.4.2, 1.8.1.4, 2.3.1.61), encoded by (KGD2 [YDR148C] and LPD1 [YFL018C] and KGD1 [YIL125W] and KGD4 [YFR049W]) or (KGD2 [YDR148C] and LPD1 [YFL018C] and KGD1 [YIL125W]). PMID 10224250.
- coenzyme A + S(8)-succinyldihydrolipoamide → dihydrolipoamide + succinyl-CoA in the mitochondrion. oxoglutarate dehydrogenase (dihydrolipoamide S-succinyltransferase) (EC 1.2.4.2, 1.8.1.4, 2.3.1.61), encoded by (KGD2 [YDR148C] and LPD1 [YFL018C] and KGD1 [YIL125W] and KGD4 [YFR049W]) or (KGD2 [YDR148C] and LPD1 [YFL018C] and KGD1 [YIL125W]). PMID 2178788.
- ADP + phosphate + succinyl-CoA → ATP + coenzyme A + succinate in the mitochondrion. succinate-CoA ligase (ADP-forming) (EC 6.2.1.5), encoded by LSC2 [YGR244C] and LSC1 [YOR142W]. PMID 9874242.
- succinate + ubiquinone-6 ⇌ fumarate + ubiquinol-6 in the mitochondrion. succinate dehydrogenase (ubiquinone-6) (EC 1.3.5.1), encoded by (SDH4 [YDR178W] and SDH9 [YJL045W] and SDH3 [YKL141W] and SDH2 [YLL041C]) or (SDH4 [YDR178W] and SDH3 [YKL141W] and SDH1 [YKL148C] and SDH2 [YLL041C]) or (SHH4 [YLR164W] and SDH9 [YJL045W] and SDH3 [YKL141W] and SDH2 [YLL041C]). PMID 9929002.
- fumarate + H2O ⇌ (S)-malate in the mitochondrion. fumarase (EC 4.2.1.2), encoded by FUM1 [YPL262W]. PMID 9627400.
- (S)-malate + NAD ⇌ H+ + NADH + oxaloacetate in the mitochondrion. malate dehydrogenase (EC 1.1.1.37), encoded by MDH1 [YKL085W]. PMID 9175438.
- acetyl-CoA + H2O + oxaloacetate → citrate + coenzyme A + H+ in the mitochondrion. citrate synthase (EC 2.3.3.1), encoded by CIT1 [YNR001C] or CIT3 [YPR001W]. PMID 9140965.
- isocitrate + NADP(+) → 2-oxoglutarate + carbon dioxide + NADPH in the peroxisome. isocitrate dehydrogenase (NADP+), peroxisomal (EC 1.1.1.42), encoded by IDP3 [YNL009W]. PMID 9175438.
- (S)-malate + NAD ⇌ H+ + NADH + oxaloacetate in the peroxisome. malate dehydrogenase, peroxisomal (EC 1.1.1.37), encoded by MDH3 [YDL078C]. PMID 9175438.
- acetyl-CoA + H2O + oxaloacetate → citrate + coenzyme A + H+ in the peroxisome. citrate synthase, peroxisomal (EC 2.3.3.16), encoded by CIT2 [YCR005C]. PMID 10587442.
- isocitrate + NADP(+) → 2-oxoglutarate + carbon dioxide + NADPH in the mitochondrion. isocitrate dehydrogenase (EC 1.1.1.42), encoded by IDP1 [YDL066W]. PMID 1989987, 8099357.

Genes: CIT1, CIT3, CIT2, ACO1, FUM1, IDH1, IDH2, IDP2, IDP3, MDH1, MDH2, MDH3, KGD2, LPD1, KGD1, KGD4, SDH4, SDH9, SDH3, SDH2, SDH1, SHH4, LSC2, LSC1, IDP1

Subsystem: Citrate cycle (TCA cycle)